SRR9274966.asm1 (Gibbons-Lab/2021_microbiome_course_data): Citric Acid Cycle
Organism: an organism or community that the file does not name
13 reactions and 15 genes.
The model file names no subsystems; reactions are grouped by the subsystem or pathway that their identifiers have in BiGG, VMH, KEGG or MetaCyc, so a group may be only a fragment of its pathway.

1. FRD, EC 1.3.5.1
   Flavin adenine dinucleotide reduced + Fumarate → Flavin adenine dinucleotide oxidized + Succinate  (cytosol)
   Genes: k141_55_26 or (k141_55_25 and k141_55_26)

2. Succinyl-CoA synthetase (ADP-forming), EC 6.2.1.5
   ATP + Coenzyme A + Succinate ⇌ ADP + Phosphate + Succinyl-CoA  (cytosol)
   Genes: k141_54_95 and k141_54_96

3. Fumarate reductase
   Fumarate + Menaquinol 8 → Menaquinone 8 + Succinate  (cytosol)
   Genes: k141_40_66 or k141_55_26 or (k141_55_25 and k141_55_26)

4. Fumarate reductase, EC 1.3.99.1
   2-Demethylmenaquinol 8 + Fumarate → 2-Demethylmenaquinone 8 + Succinate  (cytosol)
   Genes: k141_40_66 or k141_55_26 or (k141_55_25 and k141_55_26)

5. Fumarase, EC 4.2.1.2
   Fumarate + H2O ⇌ L-Malate  (cytosol)
   Genes: k141_64_225

6. Malate dehydrogenase, EC 1.1.1.299, 1.1.1.37
   L-Malate + Nicotinamide adenine dinucleotide ⇌ H+ + Nicotinamide adenine dinucleotide - reduced + Oxaloacetate  (cytosol)
   Genes: k141_40_144 or k141_54_75

7. Citrate synthase, EC 2.3.3.1, 2.3.3.16, 2.3.3.3
   Acetyl-CoA + H2O + Oxaloacetate → Citrate + Coenzyme A + H+  (cytosol)
   Genes: k141_66_7

8. Aconitate hydratase, EC 4.2.1.3
   Citrate ⇌ Isocitrate  (cytosol)
   Genes: k141_40_46 or k141_61_27 or (k141_61_27 and k141_61_28)

9. Aconitase (half-reaction B, Isocitrate hydro-lyase), EC 4.2.1.3
   Cis-Aconitate + H2O ⇌ Isocitrate  (cytosol)
   Genes: k141_40_46 or k141_61_27

10. Isocitrate dehydrogenase (NADP), EC 1.1.1.42
   Isocitrate + Nicotinamide adenine dinucleotide phosphate ⇌ 2-Oxoglutarate + CO2 + Nicotinamide adenine dinucleotide phosphate - reduced  (cytosol)
   Genes: k141_45_10 or k141_54_39

11. 2-Oxogluterate dehydrogenase, EC 1.2.1.52, 1.2.4.2, 1.8.1.4, 2.3.1.61
   2-Oxoglutarate + Coenzyme A + Nicotinamide adenine dinucleotide → CO2 + Nicotinamide adenine dinucleotide - reduced + Succinyl-CoA  (cytosol)
   Genes: k141_28_97

12. Aconitase (half-reaction A, Citrate hydro-lyase), EC 4.2.1.3
   Citrate ⇌ Cis-Aconitate + H2O  (cytosol)
   Genes: k141_40_46 or k141_61_27

13. Succinate dehydrogenase, EC 1.3.5.1
   Flavin adenine dinucleotide reduced + Fumarate → Flavin adenine dinucleotide oxidized + Succinate  (cytosol)
   Genes: k141_55_26 or (k141_55_25 and k141_55_26)

Genes: k141_40_46, k141_61_27, k141_61_28, k141_28_97, k141_66_7, k141_55_26, k141_55_25, k141_40_66, k141_64_225, k141_45_10, k141_54_39, k141_40_144, k141_54_75, k141_54_95, k141_54_96